One subsystem of 147207.0 (lanl/friendlyNets), a genome-scale metabolic model of Collinsella intestinalis: 11 reactions and 8 genes.
The model file names no subsystems; reactions are grouped by the subsystem or pathway that their identifiers have in BiGG, VMH, KEGG or MetaCyc, so a group may be only a fragment of its pathway.

1. acetyl-CoA:L-serine O-acetyltransferase, EC 2.3.1.30
   Acetyl-CoA + L-Serine => CoA + O-Acetyl-L-serine  (cytosol)
   Genes: WP_270472099.1

2. O3-acetyl-L-serine:hydrogen-sulfide 2-amino-2-carboxyethyltransferase, EC 2.5.1.47, 2.5.1.65
   H2S + O-Acetyl-L-serine => Acetate + L-Cysteine  (cytosol)
   Genes: WP_270471398.1

3. L-Cysteine:2-oxoglutarate aminotransferase, EC 2.6.1.1, 2.6.1.3
   2-Oxoglutarate + L-Cysteine <=> Mercaptopyruvate + L-Glutamate  (cytosol)
   Genes: WP_270471921.1 or WP_270471529.1

4. O-Succinyl-L-homoserine succinate-lyase (adding cysteine), EC 2.5.1.48, 4.2.99.9
   L-Cysteine + O-Succinyl-L-homoserine <=> (2R)-2-azaniumyl-4-{[(2R)-2-azaniumyl-2-carboxylatoethyl]sulfanyl}butanoate + Succinate + H+  (cytosol)
   Genes: WP_270471558.1

5. Methylthioadenosine methylthioribohydrolase, EC 3.2.2.16, 3.2.2.9
   5-Methylthioadenosine + H2O <=> Adenine + 5-Methylthio-D-ribose  (cytosol)
   Genes: WP_156849081.1 and WP_156849081.1

6. S-Adenosyl-L-homocysteine homocysteinylribohydrolase, EC 3.2.2.9
   S-Adenosyl-homocysteine + H2O <=> S-Ribosylhomocysteine + Adenine  (cytosol)
   Genes: WP_156849081.1

7. O-acetyl-L-homoserine acetate-lyase (L-homocysteine forming)
   O-Acetyl-L-homoserine + H2S2O3 + trdrd => Acetate + H+ + Sulfite + Homocysteine + trdox  (cytosol)
   Genes: WP_270471558.1

8. ATP:L-methionine S-adenosyltransferase, EC 2.5.1.6
   H2O + ATP + L-Methionine => S-Adenosyl-L-methionine + Phosphate + PPi + H+  (cytosol)
   Genes: WP_270471758.1

9. O-acetyl-L-homoserine:hydrogen sulfide S-(3-amino-3-carboxypropyl)transferase, EC 2.5.1.49, 4.2.99.10
   H2S + O-Acetyl-L-homoserine => Acetate + Homocysteine  (cytosol)
   Genes: WP_270471558.1

10. Succinyl-CoA:L-homoserine O-succinyltransferase, EC 2.3.1.46
   Succinyl-CoA + L-Homoserine => CoA + O-Succinyl-L-homoserine  (cytosol)
   Genes: WP_270471054.1

11. O4-succinyl-L-homoserine:hydrogen sulfide S-(3-amino-3-carboxypropyl)transferase, EC 2.5.1.-, 2.5.1.48
   O-Succinyl-L-homoserine + H2S => Succinate + Homocysteine  (cytosol)
   Genes: WP_270471558.1

Subsystem: Cysteine and methionine metabolism